One subsystem of 1496.2126.PATRIC.KEGGprot.bhi (csbl/cdifficile_diet_interactions), a genome-scale metabolic model of an organism or community that the file does not name: 14 reactions and 42 genes.
The model file names no subsystems; reactions are grouped by the subsystem or pathway that their identifiers have in BiGG, VMH, KEGG or MetaCyc, so a group may be only a fragment of its pathway.
The model names genes by KEGG entries, such as mbas:ALGA_0699. These are probably homologs, not this organism's own genes.

1. Lactose galactohydrolase, EC 3.2.1.108
   beta-Lactose + H2O ⇌ beta D-Galactose + ALPHA-D-GLUCOSE  (cytosol)
   Genes: mbas:ALGA_0699

2. Sucrose Alpha-Glucohydrolase, EC 3.2.1.10, 3.2.1.20, 3.2.1.26
   H2O + Sucrose ⇌ D-Fructose + ALPHA-D-GLUCOSE  (cytosol)
   Genes: bcoh:BC6307_05690 or bif:N288_07385 or cdf:CD630_04680

3. Stachyose Fructohydrolase, EC 3.2.1.26
   Stachyose + H2O ⇌ Manninotriose + D-Fructose  (cytosol)
   Genes: bcoh:BC6307_05690

4. Raffinose Fructohydrolase, EC 3.2.1.26
   Melitose + H2O ⇌ Melibiose + D-Fructose  (cytosol)
   Genes: bcoh:BC6307_05690

5. Protein-N(pai)-phosphohistidine:sugar N(pai)-phosphotransferase, EC 2.7.1.69
   beta-Lactose + Protein N-pros-phosphohistidine ⇌ Lactose-6-phosphate + Protein histidine  (cytosol)
   Genes: ssch:LH95_06740 or csb:CLSA_c41100 or lalw:BTM29_10595 or cbv:U729_2187 or str:Sterm_3458 or cac:CA_C2965 or san:gbs1330 or cia:BEN51_10670 or schr:DWB92_03165 or sscu:CEP64_06360 or sll:SLITO_v1c06890 or erm:EYR00_14535 or str:Sterm_3457 or sri:SELR_04240 or sagq:EP23_06705 or roc:HF520_11835

6. Protein-N(pai)-phosphohistidine:sugar N(pai)-phosphotransferase, EC 2.7.1.69
   Dulcose + Protein N-pros-phosphohistidine ⇌ Galactitol 1-phosphate + Protein histidine  (cytosol)
   Genes: cdc:CD196_2136 or cdf:CD630_23270 or toc:Toce_1446 or pdc:CDIF630_00104 or cdf:CD630_22820 or cdf:CD630_22800 or cdf:CD630_10830 or cdf:CD630_00410 or cdc:CD196_2168 or cdf:CD630_23260 or cdf:CD630_00430

7. Protein-N(pai)-phosphohistidine:N-Acetyl-D-galactosamine N(pai)-phosphotransferase, EC 2.7.1.69
   N-Acetyl-beta-D-galactosamine + Protein N-pros-phosphohistidine ⇌ N-Acetyl-D-galactosamine 6-phosphate + Protein histidine  (cytosol)
   Genes: stea:C0679_02715 or arf:AR1Y2_0555

8. CTP:D-Tagatose 6-phosphate 1-phosphotransferase, EC 2.7.1.11
   D-Tagatose 6-phosphate + CTP ⇌ CDP + H+ + D-Tagatose 1,6-biphosphate  (cytosol)
   Genes: pdc:CDIF630_03359 or cdf:CD630_33950

9. D-Tagatose 1,6-Bisphosphate D-Glyceraldehyde-3-Phosphate-Lyase (Glycerone-Phosphate-Forming), EC 4.1.2.40
   D-Tagatose 1,6-biphosphate ⇌ Glycerone-phosphate + Glyceraldehyde3-phosphate  (cytosol)
   Genes: cdf:CD630_34480 or lgo:JCM16774_0618 or cdf:CD630_30740

10. ITP:D-Tagatose 6-phosphate 1-phosphotransferase, EC 2.7.1.11
   ITP + D-Tagatose 6-phosphate ⇌ IDP + H+ + D-Tagatose 1,6-biphosphate  (cytosol)
   Genes: pdc:CDIF630_03359 or cdf:CD630_33950

11. UTP:D-Tagatose 6-phosphate 1-phosphotransferase, EC 2.7.1.11
   UTP + D-Tagatose 6-phosphate ⇌ UDP + H+ + D-Tagatose 1,6-biphosphate  (cytosol)
   Genes: pdc:CDIF630_03359 or cdf:CD630_33950

12. ATP:D-tagatose-6-phosphate 1-phosphotransferase, EC 2.7.1.11, 2.7.1.144, 2.7.1.56
   ATP + D-Tagatose 6-phosphate ⇌ ADP + H+ + D-Tagatose 1,6-biphosphate  (cytosol)
   Genes: pdc:CDIF630_03359 or cdf:CD630_34510 or cdf:CD630_31100 or cdf:CD630_33950

13. 4-epimerase, EC 5.1.3.2
   UDP-glucose ⇌ UDP-galactose  (cytosol)
   Genes: cdc:CD196_2555

14. UDPglucose:alpha-D-galactose-1-phosphate uridylyltransferase, EC 2.7.7.12
   D-Galactose 1-phosphate + UDP-glucose ⇌ UDP-galactose + Glucose-1-phosphate  (cytosol)
   Genes: cdf:CD630_13400

Genes: mbas:ALGA_0699, ssch:LH95_06740, csb:CLSA_c41100, lalw:BTM29_10595, cbv:U729_2187, str:Sterm_3458, cac:CA_C2965, san:gbs1330, cia:BEN51_10670, schr:DWB92_03165, sscu:CEP64_06360, sll:SLITO_v1c06890, erm:EYR00_14535, str:Sterm_3457, sri:SELR_04240, sagq:EP23_06705, roc:HF520_11835, cdf:CD630_34480, lgo:JCM16774_0618, cdf:CD630_30740, pdc:CDIF630_03359, cdf:CD630_33950, cdf:CD630_34510, cdf:CD630_31100, cdc:CD196_2136, cdf:CD630_23270, toc:Toce_1446, pdc:CDIF630_00104, cdf:CD630_22820, cdf:CD630_22800, cdf:CD630_10830, cdf:CD630_00410, cdc:CD196_2168, cdf:CD630_23260, cdf:CD630_00430, cdc:CD196_2555, cdf:CD630_13400, stea:C0679_02715, arf:AR1Y2_0555, bcoh:BC6307_05690, bif:N288_07385, cdf:CD630_04680

Subsystem: Galactose metabolism